miBC2022_Adlercreutzia_aquisgranensis_DSM108611-draft (thh32/MiMiC2): pyrimidine deoxyribonucleotides de novo biosynthesis II
Organism: an organism or community that the file does not name
4 reactions and 1 gene.

reaction | equation | compartment | EC | gene rule | PMID
rxn90013_c0: Anaerobic Adenosine desoxribonucleotide-triphosphate reductase | H+ + ATP + Formate => CO2 + H2O + dATP | cytosol | 1.1.98.6 | NODE_3_length_224018_cov_390.624977_175577_177877 | -
rxn90014_c0: Anaerobic Cytosine desoxribonucleotide-triphosphate reductase | H+ + Formate + CTP => CO2 + H2O + dCTP | cytosol | 1.1.98.6 | NODE_3_length_224018_cov_390.624977_175577_177877 | -
rxn90015_c0: Anaerobic Guanine desoxribonucleotide-triphosphate reductase | H+ + Formate + GTP => CO2 + H2O + dGTP | cytosol | 1.1.98.6 | NODE_3_length_224018_cov_390.624977_175577_177877 | -
rxn90016_c0: Anaerobic Uridine desoxribonucleotide-triphosphate reductase | H+ + Formate + UTP => CO2 + H2O + dUTP | cytosol | 1.1.98.6 | NODE_3_length_224018_cov_390.624977_175577_177877 | -